One subsystem of iDT1294Photo (wasd-2025/PNSB), a genome-scale metabolic model of an organism or community that the file does not name: 56 reactions and 79 genes.
The model file names no subsystems; reactions are grouped by the subsystem or pathway that their identifiers have in BiGG, VMH, KEGG or MetaCyc, so a group may be only a fragment of its pathway.

- Diphosphate + ATP <=> Inorganic triphosphate + ADP in the unknown. Polyphosphate kinase, encoded by RPE_RS15275.
- Phosphate + ATP <=> ADP + Diphosphate in the unknown. Polyphosphate kinase, encoded by RPE_RS11060 or RPE_RS15275 or RPE_RS16485.
- Oxidized thioredoxin + H+ + Nicotinamide adenine dinucleotide phosphate - reduced => Reduced thioredoxin + Nicotinamide adenine dinucleotide phosphate in the unknown. Thioredoxin reductase (NADPH) (EC 1.6.4.5, 1.8.1.9), encoded by RPE_RS22440.
- Nicotinamide adenine dinucleotide + Nicotinamide adenine dinucleotide phosphate - reduced <=> Nicotinamide adenine dinucleotide - reduced + Nicotinamide adenine dinucleotide phosphate in the unknown. NAD transhydrogenase (EC 1.6.1.1, 1.6.1.2, 1.6.1.3), encoded by RPE_RS20480 and RPE_RS20470 and RPE_RS20475.
- 3 Phosphate + 3 ADP + 14 H+ => 3 H2O + 11 H+ + 3 ATP in the unknown. ATP synthetase(u), encoded by RPE_RS01405 and RPE_RS01410 and RPE_RS01415 and RPE_RS01420 and RPE_RS23865 and RPE_RS23870 and RPE_RS23875 and RPE_RS23880.
- Nicotinamide adenine dinucleotide - reduced + H+ + Ubiquinone-8 => Nicotinamide adenine dinucleotide + Ubiquinol-8 in the unknown. NADH dehydrogenase (ubiquinone-8 ), encoded by RPE_RS06220.
- 4 H+ + Nicotinamide adenine dinucleotide phosphate - reduced + Plastoquinone => Nicotinamide adenine dinucleotide phosphate + 3 H+ + Plastoquinol in the unknown. NAD(P)H dehydrogenase (plastoquinone-8 & 3 protons) (tilacoide), encoded by RPE_RS10410 or RPE_RS17780 or RPE_RS17785 or RPE_RS03550.
- Nicotinamide adenine dinucleotide - reduced + 4 H+ + Plastoquinone => Nicotinamide adenine dinucleotide + 3 H+ + Plastoquinol in the unknown. NAD(P)H dehydrogenase (plastoquinone-8 & 3 protons) (tilacoide), encoded by RPE_RS10410 or RPE_RS17780 or RPE_RS17785 or RPE_RS03550.
- Nicotinamide adenine dinucleotide - reduced + H+ + Plastoquinone => Nicotinamide adenine dinucleotide + Plastoquinol in the unknown. NADH dehydrogenase 2 (plastoquinone-8) (tilacoide), encoded by RPE_RS10410 or RPE_RS17780 or RPE_RS17785 or RPE_RS03550.
- Succinate + Ubiquinone-8 => Fumarate + Ubiquinol-8 in the unknown. Succinate dehydrogenase (irreversible), encoded by RPE_RS02570 and RPE_RS02565 and RPE_RS14010 and RPE_RS02580.
- Succinate + Plastoquinone => Fumarate + Plastoquinol in the unknown. Succinate dehydrogenase (tilacoild), encoded by RPE_RS02530 or (RPE_RS21990 and RPE_RS02575 and RPE_RS02575).
- Coenzyme A + ATP + L-Carnitine => Phosphate + ADP + L-Carnitinyl-CoA in the unknown. Carnitine-CoA Ligase, encoded by RPE_RS04265 or RPE_RS16125 or RPE_RS18900.
- L-Carnitinyl-CoA <=> D-carnitinyl-CoA in the unknown. Carnitine-CoA racemase (EC 5.1.1), encoded by RPE_RS03070 or RPE_RS03370 or RPE_RS05020 or RPE_RS05420 or RPE_RS08975 or RPE_RS09245 or RPE_RS11320 or RPE_RS11570 or RPE_RS14345 or RPE_RS16160 or RPE_RS18905 or RPE_RS19020 or RPE_RS20625.
- L-Carnitinyl-CoA <=> H2O + Crotonobetainyl-CoA in the unknown. Carnityl-CoA dehydratse (EC 4.2.1.149), encoded by RPE_RS03070 or RPE_RS03370 or RPE_RS05020 or RPE_RS05420 or RPE_RS08975 or RPE_RS09245 or RPE_RS11320 or RPE_RS11570 or RPE_RS14345 or RPE_RS16160 or RPE_RS18905 or RPE_RS19020 or RPE_RS20625.
- Coenzyme A + ATP + D-Carnitine => Phosphate + ADP + D-carnitinyl-CoA in the unknown. D-Carnitine-CoA Ligase, encoded by RPE_RS04265 or RPE_RS16125 or RPE_RS18900.
- Coenzyme A + ATP + Crotonobetaine => Phosphate + ADP + Crotonobetainyl-CoA in the unknown. Crotonobetaine-CoA Ligase, encoded by RPE_RS04265 or RPE_RS16125 or RPE_RS18900.
- 0.5 O2 + 2 H+ + Ubiquinol-8 => 2 H+ + H2O + Ubiquinone-8 in the unknown. Cytochrome oxidase bd (ubiquinol-8: 2 protons) (periplasm), encoded by RPE_RS02705 and RPE_RS02700.
- 0.5 O2 + 4 H+ + Ubiquinol-8 => 4 H+ + H2O + Ubiquinone-8 in the unknown. Cytochrome oxidase bo3 (ubiquinol-8: 4 protons) (periplasm), encoded by RPE_RS19335 and RPE_RS19340.
- 2 H+ + Ubiquinone-8 + Formate => H+ + CO2 + Ubiquinol-8 in the unknown. Formate dehydrogenase (quinone-8) (periplasm), encoded by RPE_RS06360.
- Glycerol 3-phosphate + Ubiquinone-8 => Dihydroxyacetone phosphate + Ubiquinol-8 in the unknown. Glycerol-3-phosphate dehydrogenase (ubiquinone-8), encoded by RPE_RS06940.
- H2O + Ubiquinone-8 + D-Glucose => H+ + Ubiquinol-8 + D-Gluconate in the unknown. Glucose dehydrogenase (ubiquinone-8 as acceptor) (periplasm), encoded by RPE_RS20880.
- Hydrogen + 2 H+ + Ubiquinone-8 => 2 H+ + Ubiquinol-8 in the unknown. Hydrogenase (ubiquinone-8: 2 protons) (periplasm), encoded by RPE_RS06230 and RPE_RS06235 and RPE_RS06240 and RPE_RS06245 and RPE_RS06250.
- D-Lactate + Ubiquinone-8 => Pyruvate + Ubiquinol-8 in the unknown. D-lactate dehydrogenase, encoded by RPE_RS21900.
- Pyruvate + H2O + Ubiquinone-8 => CO2 + Acetate + Ubiquinol-8 in the unknown. Pyruvate oxidase, encoded by RPE_RS25155.
- Ubiquinone-8 + L-Lactate => Pyruvate + Ubiquinol-8 in the unknown. L-Lactate dehydrogenase (ubiquinone) (EC 1.1.2.3), encoded by RPE_RS20835.
- Nicotinamide adenine dinucleotide - reduced + 4 H+ + Ubiquinone-8 => 3 H+ + Nicotinamide adenine dinucleotide + Ubiquinol-8 in the unknown. NADH dehydrogenase (ubiquinone-8 & 3 protons) (periplasm) (EC 1.6.5.3), encoded by RPE_RS08605 and RPE_RS08610 and RPE_RS08615 and RPE_RS08620 and RPE_RS08625 and RPE_RS08630 and RPE_RS08635 and RPE_RS08640 and RPE_RS08645 and RPE_RS08650 and RPE_RS08655 and RPE_RS08660 and RPE_RS08665.
- 3 Nicotinamide adenine dinucleotide - reduced + Nitrite + 5 H+ => 2 H2O + 3 Nicotinamide adenine dinucleotide + Ammonium in the unknown. Nitrite Reductase (NADH) (EC 1.7.1.15, 1.7.1.4), encoded by RPE_RS06375.
- 2 H+ + Nicotinamide adenine dinucleotide - reduced + Nicotinamide adenine dinucleotide phosphate => 2 H+ + Nicotinamide adenine dinucleotide + Nicotinamide adenine dinucleotide phosphate - reduced in the unknown. NAD(P) transhydrogenase (periplasm) (EC 1.6.1.1), encoded by (RPE_RS20470 or RPE_RS20480) and RPE_RS20475.
- H2O + ATP + Calcium => Phosphate + Calcium + ADP + H+ in the unknown. Calcium transport via ABC system (EC 3.6.3, 3.6.3.8), encoded by RPE_RS12960.
- Hydrogen + 2 H+ + Ubiquinone-8 => 2 H+ + Ubiquinol-8 in the unknown. Hydrogenase (ubiquinone-8: 2 protons), encoded by RPE_RS06230 and RPE_RS06235 and RPE_RS06240.
- H+ + Nicotinamide adenine dinucleotide phosphate - reduced + Ubiquinone-8 => Nicotinamide adenine dinucleotide phosphate + Ubiquinol-8 in the unknown. NADPH Quinone Reductase (Ubiquinone-8), encoded by RPE_RS14065.
- H+ + Nicotinamide adenine dinucleotide phosphate - reduced + Ubiquinone => Nicotinamide adenine dinucleotide phosphate + Ubiquinol in the unknown. QRr, encoded by RPE_RS03340.
- Nicotinamide adenine dinucleotide - reduced + Nicotinamide adenine dinucleotide phosphate + 2 H+ => 2 H+ + Nicotinamide adenine dinucleotide + Nicotinamide adenine dinucleotide phosphate - reduced in the unknown. NAD(P) transhydrogenase (EC 1.6.1.1), encoded by RPE_RS20470 and RPE_RS20480.
- 2 H+ + Ubiquinol + 2 Ferricytochrome c => 2 H+ + 2 Ferrocytochrome c C42H53FeN8O6S2 + Ubiquinone in the unknown. CYO1a, encoded by RPE_RS04775 and RPE_RS04780.
- 2 H+ + Plastoquinol + 2 Ferricytochrome c6 => 4 H+ + Plastoquinone + 2 Ferrocytochrome c6 in the unknown. Cytochrome b6/f complex periplasm, no gene assigned.
- 4 H+ + 0.5 O2 + 2 Ferrocytochrome c6 => 2 H+ + H2O + 2 Ferricytochrome c6 in the unknown. Cytochrome c oxidase, synechocystis (2 protons), encoded by RPE_RS19335 or RPE_RS19340.
- 4 H+ + Nicotinamide adenine dinucleotide phosphate - reduced + Plastoquinone => 3 H+ + Nicotinamide adenine dinucleotide phosphate + Plastoquinol in the unknown. NAD(P)H dehydrogenase (plastoquinone-8 & 3 protons) (periplasm), encoded by RPE_RS08605 and RPE_RS08610 and RPE_RS08615 and RPE_RS08620 and RPE_RS08625 and RPE_RS08630 and RPE_RS08635 and RPE_RS08640 and RPE_RS08645 and RPE_RS08650 and RPE_RS08655 and RPE_RS08660 and RPE_RS08665.
- 2 H+ + Plastoquinol + 2 Plastocyanin(Cu2+) => 4 H+ + Plastoquinone + 2 Plastocyanin(Cu+) in the unknown. Cytochrome b6/f complex periplasm, no gene assigned.
- 4 H+ + 0.5 O2 + 2 Plastocyanin(Cu+) => 2 H+ + H2O + 2 Plastocyanin(Cu2+) in the unknown. Cytochrome c oxidase, synechocystis (2 protons periplasm), encoded by RPE_RS19335 or RPE_RS19340.
- Nicotinamide adenine dinucleotide - reduced + 4 H+ + Plastoquinone => 3 H+ + Nicotinamide adenine dinucleotide + Plastoquinol in the unknown. NAD(P)H dehydrogenase (plastoquinone-8 & 3 protons) (periplasm), encoded by RPE_RS08605 and RPE_RS08610 and RPE_RS08615 and RPE_RS08620 and RPE_RS08625 and RPE_RS08630 and RPE_RS08635 and RPE_RS08640 and RPE_RS08645 and RPE_RS08650 and RPE_RS08655 and RPE_RS08660 and RPE_RS08665.
- 0.5 O2 + Plastoquinol => H2O + Plastoquinone in the unknown. Cytochrome oxidase bd (plastocianine-8  2 protons) (periplasm), encoded by RPE_RS02700 and RPE_RS24165.
- 0.5 O2 + 2 H+ + Menaquinol 8 => 2 H+ + H2O + Menaquinone 8 in the unknown. Cytochrome oxidase bd (menaquinol-8: 2 protons) (periplasm), encoded by RPE_RS02705 and RPE_RS02700.
- 2 H+ + Menaquinone 8 + Formate => H+ + CO2 + Menaquinol 8 in the unknown. Formate Dehydrogenase (menaquinone-8) (periplasm), encoded by RPE_RS06360.
- Menaquinol 8 + Dimethyl sulfoxide => H2O + Menaquinone 8 + Dimethyl sulfide in the unknown. Dimethyl sulfoxide reductase (Menaquinol 8) (periplasm), encoded by RPE_RS20710.
- Hydrogen + 2 H+ + Menaquinone 8 => 2 H+ + Menaquinol 8 in the unknown. Hydrogenase (menaquinone8: 2 protons) (periplasm), encoded by RPE_RS06230 and RPE_RS06235 and RPE_RS06240 and RPE_RS06245 and RPE_RS06250.
- H+ + Menaquinol 8 + Trimethylamine N-oxide => H2O + Menaquinone 8 + Trimethylamine in the unknown. Trimethylamine N-oxide reductase (menaquinol 8) (periplasm), encoded by RPE_RS20710.
- Menaquinone 8 + L-Lactate => Pyruvate + Menaquinol 8 in the unknown. L-Lactate dehydrogenase (menaquinone) (EC 1.1.2.3), encoded by RPE_RS20835.
- Nicotinamide adenine dinucleotide - reduced + H+ + Menaquinone 8 => Nicotinamide adenine dinucleotide + Menaquinol 8 in the unknown. NADH dehydrogenase (menaquinone-8 & 0 protons), encoded by RPE_RS06220.
- Nicotinamide adenine dinucleotide - reduced + 4 H+ + Menaquinone 8 => 3 H+ + Nicotinamide adenine dinucleotide + Menaquinol 8 in the unknown. NADH dehydrogenase (menaquinone-8 & 3 protons) (periplasm) (EC 1.6.5.3), encoded by RPE_RS08605 and RPE_RS08610 and RPE_RS08615 and RPE_RS08620 and RPE_RS08625 and RPE_RS08630 and RPE_RS08635 and RPE_RS08640 and RPE_RS08645 and RPE_RS08650 and RPE_RS08655 and RPE_RS08660 and RPE_RS08665.
- H+ + Nicotinamide adenine dinucleotide phosphate - reduced + Menaquinone 8 => Nicotinamide adenine dinucleotide phosphate + Menaquinol 8 in the unknown. NADPH Quinone Reductase (Menaquinone-8), encoded by RPE_RS03550.
- 2-Demethylmenaquinol 8 + Dimethyl sulfoxide => H2O + Dimethyl sulfide + 2-Demethylmenaquinone 8 in the unknown. Dimethyl sulfoxide reductase (Demethylmenaquinol 8) (periplasm), encoded by RPE_RS20710.
- Hydrogen + 2 H+ + 2-Demethylmenaquinone 8 => 2 H+ + 2-Demethylmenaquinol 8 in the unknown. Hydrogenase (Demethylmenaquinone-8: 2 protons) (periplasm) (EC 1.18.99.1), encoded by RPE_RS06230 and RPE_RS06235 and RPE_RS06240 and RPE_RS06245 and RPE_RS06250.
- H+ + 2-Demethylmenaquinol 8 + Trimethylamine N-oxide => H2O + 2-Demethylmenaquinone 8 + Trimethylamine in the unknown. Trimethylamine N-oxide reductase (demethylmenaquinol 8) (periplasm), encoded by RPE_RS20710.
- Nicotinamide adenine dinucleotide - reduced + 4 H+ + 2-Demethylmenaquinone 8 => 3 H+ + Nicotinamide adenine dinucleotide + 2-Demethylmenaquinol 8 in the unknown. NADH dehydrogenase (demethylmenaquinone-8 & 3 protons) (periplasm) (EC 1.6.5.3), encoded by RPE_RS08605 and RPE_RS08610 and RPE_RS08615 and RPE_RS08620 and RPE_RS08625 and RPE_RS08630 and RPE_RS08635 and RPE_RS08640 and RPE_RS08645 and RPE_RS08650 and RPE_RS08655 and RPE_RS08660 and RPE_RS08665.
- Nicotinamide adenine dinucleotide - reduced + H+ + 2-Demethylmenaquinone 8 => Nicotinamide adenine dinucleotide + 2-Demethylmenaquinol 8 in the unknown. NADH dehydrogenase (demethylmenaquinone-8 & 0 protons), encoded by RPE_RS06220.
- Hydrogen + 2 H+ + 2-Demethylmenaquinone 8 => 2 H+ + 2-Demethylmenaquinol 8 in the unknown. Hydrogenase (Demethylmenaquinone-8: 2 protons) (EC 1.18.99.1), encoded by RPE_RS06230 and RPE_RS06235 and RPE_RS06240.

Subsystem: Oxidative Phosphorylation